AGORA2 Staphylococcus aureus subsp aureus CIG1114: Glycine, serine, alanine, and threonine metabolism
Organism: Staphylococcus aureus subsp aureus CIG1114
22 reactions and 23 genes.

- L-aspartate + ATP => 4-Phospho-L-aspartate + ADP in the cytosol. aspartate kinase, irreversible, encoded by 931433.3.1840.peg or 931433.3.1903.peg.
- L-Aspartate 4-semialdehyde + NADP+ + phosphate <=> 4-Phospho-L-aspartate + H+ + NADPH in the cytosol. aspartate-semialdehyde dehydrogenase (EC 1.2.1.11), encoded by 931433.3.1904_2.peg.
- Choline + NAD+ => betaine aldehyde + H+ + NADH in the cytosol. choline dehydrogenase (EC 1.1.1.-, 1.1.1.1), encoded by DH34_RS06050.
- betaine aldehyde + H2O + NAD+ => glycine betaine + 2 H+ + NADH in the cytosol. betaine-aldehyde dehydrogenase (EC 1.2.1.8), encoded by DH34_RS06055.
- betaine aldehyde + H2O + NADP+ => glycine betaine + 2 H+ + NADPH in the cytosol. betaine-aldehyde dehydrogenase (EC 1.2.1.8), encoded by DH34_RS06055.
- H+ + 3-hydroxypyruvate + NADH <=> D-glycerate + NAD+ in the cytosol. glycerate dehydrogenase (EC 1.1.1.29), encoded by DH34_RS11010 or DH34_RS04370.
- H+ + 3-hydroxypyruvate + NADPH <=> D-glycerate + NADP+ in the cytosol. Glycerate dehydrogenase (NADP) (EC 1.1.1.79, 1.1.1.81), encoded by DH34_RS04370 or DH34_RS11010.
- L-homoserine + NAD+ <=> L-Aspartate 4-semialdehyde + H+ + NADH in the cytosol. homoserine dehydrogenase (NADH) (EC 1.1.1.3), encoded by 931433.3.1841.peg.
- L-homoserine + NADP+ <=> L-Aspartate 4-semialdehyde + H+ + NADPH in the cytosol. homoserine dehydrogenase (NADPH) (EC 1.1.1.3), encoded by 931433.3.1841.peg.
- ATP + L-homoserine => ADP + H+ + O-phosphonato-L-homoserine(2-) in the cytosol. homoserine kinase (EC 2.7.1.39), encoded by 931433.3.1843_6.peg.
- H2O + O-phosphonato-L-homoserine(2-) => phosphate + L-threonine in the cytosol. Threonine Synthase (EC 4.2.3.1), encoded by 931433.3.1842.peg.
- L-threonine => Acetaldehyde + Glycine in the cytosol. Threonine aldolase, encoded by 931433.3.1829.peg.
- Glycine + H+ + Lipoylprotein => S-Aminomethyldihydrolipoylprotein + CO2 in the cytosol. glycine-cleavage complex (EC 1.4.4.2), encoded by DH34_RS14665 or DH34_RS14670.
- S-Aminomethyldihydrolipoylprotein + 5,6,7,8-Tetrahydrofolate => Dihydrolipolprotein + 5,10-Methylenetetrahydrofolate + Ammonium in the cytosol. glycine cleavage complex (EC 2.1.2.10), encoded by DH34_RS10725 and DH34_RS14675.
- Dihydrolipolprotein + NAD+ => H+ + Lipoylprotein + NADH in the cytosol. glycine-cleavage complex (EC 1.8.1.4), encoded by (DH34_RS10725 and unknown gene) or (DH34_RS10725 and DH34_RS14665 and DH34_RS14670).
- L-serine + 5,6,7,8-Tetrahydrofolate <=> Glycine + H2O + 5,10-Methylenetetrahydrofolate in the cytosol. Glycine Hydroxymethyltransferase, Reversible (EC 2.1.2.1), encoded by 931433.3.2680.peg.
- Acetyl-CoA + Glycine => L-2-amino-3-oxobutanoic acid + CoA in the cytosol. glycine C-acetyltransferase irreversible, encoded by 931433.3.1095_4.peg.
- NAD+ + L-threonine => L-2-amino-3-oxobutanoic acid + H+ + NADH in the cytosol. L-threonine dehydrogenase (EC 1.1.1.103), encoded by 931433.3.1098.peg.
- L-threonine => 2-Oxobutanoate + Ammonium in the cytosol. L-Threonine Deaminase (EC 4.3.1.19), encoded by 931433.3.1953_2.peg or 931433.3.2628_3.peg.
- 3-Phospho-D-glycerate + NAD+ <=> 3-phosphonatooxypyruvate(3-) + H+ + NADH in the cytosol. 3-Phospho-D-glycerateNAD+ 2-oxidoreductase (EC 1.1.1.95), encoded by 931433.3.2297.peg.
- 3-phosphonatooxypyruvate(3-) + L-glutamate => 2-Oxoglutarate + O-Phospho-L-serine in the cytosol. Phosphoserine Transaminase (EC 2.6.1.52), encoded by 931433.3.2296_3.peg.
- H2O + O-Phospho-L-serine => phosphate + L-serine in the cytosol. Phosphoserine Phosphatase (L-Serine) (EC 3.1.3.3), encoded by 931433.3.2298_4.peg.

Genes: 931433.3.1904_2.peg, 931433.3.1840.peg, 931433.3.1903.peg, DH34_RS06055, DH34_RS06050, DH34_RS14665, DH34_RS14670, DH34_RS10725, DH34_RS14675, 931433.3.2680.peg, 931433.3.1095_4.peg, DH34_RS11010, DH34_RS04370, 931433.3.1841.peg, 931433.3.1843_6.peg, 931433.3.2297.peg, 931433.3.2296_3.peg, 931433.3.2298_4.peg, 931433.3.1829.peg, 931433.3.1098.peg, 931433.3.1953_2.peg, 931433.3.2628_3.peg, 931433.3.1842.peg